One subsystem of AGORA2 Enterococcus faecium E1573, a genome-scale metabolic model of Enterococcus faecium E1573, version 2.01: 7 reactions and 1 gene.

reaction | equation | compartment | EC | gene rule | PMID
Cobinamide adenyltransferase | ATP + Cobinamide + H+ ⇌ Adenosyl cobinamide + triphosphate(5-) | cytosol | 2.5.1.17 | - | -
Adenosyl cobinamide kinase | Adenosyl cobinamide + ATP → Adenosyl cobinamide phosphate + ADP + H+ | cytosol | 2.7.1.156 | - | -
Adenosyl cobinamide phosphate guanyltransferase | Adenosyl cobinamide phosphate + GTP + H+ → Adenosine-GDP-cobinamide + Diphosphate | cytosol | 2.7.1.156 | - | -
Adenosylcobalamin 5-phosphate synthase | Adenosine-GDP-cobinamide + N1-(alpha-D-ribosyl)-5,6-dimethylbenzimidazole → Adenosylcobalamin + GMP + H+ | cytosol | 3.1.3.73 | - | -
Oxygen Independent coproporphyrinogen-III oxidase | 2 S-Adenosyl-L-methionine + Coproporphyrinogen III → 2 CO2 + 2 5-Deoxyadenosine + 2 L-methionine + Protoporphyrinogen IX | cytosol | 1.3.99.22 | - | -
cob(I)yrinic acid a,c-diamide adenosyltransferase | ATP + Cob(I)yrinate a,c diamide + H+ → Adenosyl cobyrinate diamide + triphosphate(5-) | cytosol | 2.5.1.17 | 1138896.3.2485_31.peg | -
alpha-ribazole 5-phosphate phosphatase | N1-(5-Phospho-alpha-D-ribosyl)-5,6-dimethylbenzimidazole + H2O → phosphate + N1-(alpha-D-ribosyl)-5,6-dimethylbenzimidazole | cytosol | 3.1.3.- | - | -

Subsystem: Vitamin B12 metabolism